Degradation of aromatic compounds - Janthinobacterium sp. 1_2014MBL_MicDiv
KEGG pathway jaz01220
Organism: Janthinobacterium sp. 1_2014MBL_MicDiv (Prokaryotes > Bacteria > Betaproteobacteria > Janthinobacterium)
Derived from the reference map by orthology, which does not show that the pathway is active here.
Class: Pathway map

Microorganisms are known to be capable of degrading diverse chemical substances including man-made chemicals in the environment that are mostly aromatic compounds. This diagram illustrates combination patterns of reaction modules for biodegradation of aromatic compounds, consisting of three main types of ring dihydroxylation modules, followed by meta- or ortho-cleavage modules, together with an optional preprocessing module for converting methyl group to carboxyl group on the aromatic ring.

## Catechol ortho-cleavage, catechol => 3-oxoadipate (module M00568, partly present)
1) Catechol => cis,cis-Muconate. Reaction R00817. No gene is listed for this step.
2) cis,cis-Muconate <=> (S)-5-Oxo-2,5-dihydrofuran-2-acetate (R06989, EC 5.5.1.1). Catalysed by muconate cycloisomerase: YQ44_21905.
3) (S)-5-Oxo-2,5-dihydrofuran-2-acetate <=> 2-Oxo-2,3-dihydrofuran-5-acetate (R06990, EC 5.3.3.4). Catalysed by muconolactone D-isomerase: YQ44_21900.
4) 2-Oxo-2,3-dihydrofuran-5-acetate => 3-Oxoadipate. 2-Oxo-2,3-dihydrofuran-5-acetate + H2O <=> 3-Oxoadipate (R02991, EC 3.1.1.24). Catalysed by 3-oxoadipate enol-lactonase: YQ44_21895.

## Further reactions
- trans-3-Hydroxycinnamate => trans-2,3-Dihydroxycinnamate. trans-3-Hydroxycinnamate + Oxygen + NADH + H+ <=> trans-2,3-Dihydroxycinnamate + H2O + NAD+ (R06787, EC 1.14.13.127). Catalysed by 3-(3-hydroxy-phenyl)propionate hydroxylase: YQ44_11050.
- 3-Methyl-cis,cis-hexadienedioate <=> 3-Methylmuconolactone (R09229, EC 5.5.1.1). Catalysed by muconate cycloisomerase: YQ44_21905.
- 2-Carboxy-2,5-dihydro-5-oxofuran-2-acetate => 2-Oxo-2,3-dihydrofuran-5-acetate. 2-Carboxy-2,5-dihydro-5-oxofuran-2-acetate <=> 2-Oxo-2,3-dihydrofuran-5-acetate + CO2 (R03470, EC 4.1.1.44). Catalysed by 4-carboxymuconolactone decarboxylase: YQ44_01830, YQ44_23330.
- Phenol => 4-Hydroxybenzoate. 4-Hydroxybenzoate <=> Phenol + CO2 (R01238, EC 4.1.1.61). Catalysed by flavin prenyltransferase: YQ44_27270.
- epsilon-Caprolactone => 6-Hydroxyhexanoic acid. epsilon-Caprolactone + H2O <=> 6-Hydroxyhexanoic acid (R03751, EC 3.1.1.17). Catalysed by gluconolactonase: YQ44_20330.
- 3-(3-Hydroxyphenyl)propanoic acid => 3-(2,3-Dihydroxyphenyl)propanoate. 3-(3-Hydroxyphenyl)propanoic acid + Oxygen + NADH + H+ <=> 3-(2,3-Dihydroxyphenyl)propanoate + H2O + NAD+ (R06786, EC 1.14.13.127). Catalysed by 3-(3-hydroxy-phenyl)propionate hydroxylase: YQ44_11050.
- 1-Hydroxymethylnaphthalene => 1-Naphthaldehyde. 1-Hydroxymethylnaphthalene + NAD+ <=> 1-Naphthaldehyde + NADH + H+ (R06917, EC 1.1.1.1). Catalysed by S-(hydroxymethyl)glutathione dehydrogenase / alcohol dehydrogenase: YQ44_23070, YQ44_24010.
- (2-Naphthyl)methanol => 2-Naphthaldehyde. (2-Naphthyl)methanol + NAD+ <=> 2-Naphthaldehyde + NADH + H+ (R06927, EC 1.1.1.1). Catalysed by S-(hydroxymethyl)glutathione dehydrogenase / alcohol dehydrogenase: YQ44_23070, YQ44_24010.
